Monoterpenoid biosynthesis in Mycobacterium avium (strain 104)
Subsystem of Path2Models BMID000000140977, a genome-scale metabolic model of Mycobacterium avium (strain 104). It holds 1 reaction and 25 genes.
The model assigns no subsystems; reactions are grouped by the KEGG pathway of their KEGG reaction, so a group may be only a fragment of its pathway. Arrows are two-way because the pipeline did not curate directions.

- H(+) + NADH(2-) + (S)-carvone ⇌ (1R,5S)-carveol + NAD(+) in the intracellular. (+)-trans-carveol: NAD+ oxidoreductase (EC 1.1.1.275), encoded by MAV_0896 or MetaCyc_GH3Y_479_MONOMER or MetaCyc_GH3Y_846_MONOMER or MetaCyc_GH3Y_896_MONOMER or MetaCyc_GH3Y_1393_MONOMER or MetaCyc_GH3Y_1570_MONOMER or MetaCyc_GH3Y_1810_MONOMER or MetaCyc_GH3Y_1881_MONOMER or MetaCyc_GH3Y_1913_MONOMER or MetaCyc_GH3Y_1921_MONOMER or MetaCyc_GH3Y_2550_MONOMER or MetaCyc_GH3Y_2598_MONOMER or MetaCyc_GH3Y_2623_MONOMER or MetaCyc_GH3Y_2636_MONOMER or MetaCyc_GH3Y_2645_MONOMER or MetaCyc_GH3Y_2946_MONOMER or MetaCyc_GH3Y_2983_MONOMER or MetaCyc_GH3Y_3017_MONOMER or MetaCyc_GH3Y_3019_MONOMER or MetaCyc_GH3Y_3098_MONOMER or MetaCyc_GH3Y_3550_MONOMER or MetaCyc_GH3Y_3551_MONOMER or MetaCyc_GH3Y_3596_MONOMER or MetaCyc_GH3Y_3641_MONOMER or MetaCyc_GH3Y_3823_MONOMER.